A KEGG organism pathway
Organism: Bacillus subtilis XF-1 (Prokaryotes > Bacteria > Bacilli > Bacillus)
Genes are placed on KEGG's reference pathway by orthology. The organism may not use every step.

[Reactions]
* D-Ornithine <=> 5-Amino-2-oxopentanoic acid. D-Ornithine + 2-Oxo acid <=> 5-Amino-2-oxopentanoic acid + D-Amino acid (R02459, EC 2.6.1.21). Catalysed by D-alanine transaminase: dat (C663_0990).
* D-Arginine <=> 5-Guanidino-2-oxopentanoate. D-Arginine + 2-Oxo acid <=> 5-Guanidino-2-oxopentanoate + D-Amino acid (R02924, EC 2.6.1.21). Catalysed by D-alanine transaminase: dat.
* L-Arginine <=> D-Arginine (R00567, EC 5.1.1.10). Catalysed by amino-acid racemase: racX (C663_3323).
* L-Alanine <=> D-Alanine (R00401, EC 5.1.1.1). Catalysed by alanine racemase: alrA (C663_1820), alr1 (C663_0462).
* D-Alanine <=> Pyruvate. D-Alanine + 2-Oxoglutarate <=> Pyruvate + D-Glutamate (R01148, EC 2.6.1.21). Catalysed by D-alanine transaminase: dat.
* D-Alanine => D-Alanyl-D-alanine. ATP + 2 D-Alanine <=> ADP + Orthophosphate + D-Alanyl-D-alanine (R01150, EC 6.3.2.4). Catalysed by D-alanine-D-alanine ligase: ddl (C663_0454).
* D-Alanine <=> Pyruvate. D-Amino acid + Pyruvate <=> 2-Oxo acid + D-Alanine (R01344, EC 2.6.1.21). Catalysed by D-alanine transaminase: dat.
* D-Alanine => O-D-Alanyl-poly(ribitol phosphate). ATP + D-Alanine + Poly(ribitol phosphate) <=> AMP + Diphosphate + O-D-Alanyl-poly(ribitol phosphate) (R02718, EC 6.1.1.13). Catalysed by D-alanine--poly(phosphoribitol) ligase subunit 1: dltA (C663_3763); D-alanine--poly(phosphoribitol) ligase subunit 2: dltC (C663_3765).
* L-Glutamine <=> D-Glutamine (R00579, EC 5.1.1.10). Catalysed by amino-acid racemase: racX.
* D-Glutamine => D-Glutamate. D-Glutamine + H2O <=> D-Glutamate + Ammonia (R01579, EC 3.5.1.2). Catalysed by glutaminase: glsA1 (C663_0232), ylaM (C663_1527); phosphoribosylformylglycinamidine synthase subunit PurQ / glutaminase: purQ (C663_0669).
* D-Glutamate => UDP-N-acetylmuramoyl-L-alanyl-D-glutamate. ATP + UDP-N-acetylmuramoyl-L-alanine + D-Glutamate <=> ADP + Orthophosphate + UDP-N-acetylmuramoyl-L-alanyl-D-glutamate (R02783, EC 6.3.2.9). Catalysed by UDP-N-acetylmuramoylalanine--D-glutamate ligase: murD (C663_1564).
* N-Acetyl-D-glutamate <=> N-Acetyl-L-glutamate (R13097, EC 5.1.1.25). Catalysed by L-Ala-D/L-Glu epimerase / N-acetyl-D-glutamate racemase: catB (C663_1336).
* L-Glutamate <=> D-Glutamate (R00260, EC 5.1.1.3). Catalysed by glutamate racemase: racE (C663_2683), yrpC (C663_2517).
* L-Serine <=> D-Serine (R00589, EC 5.1.1.10). Catalysed by amino-acid racemase: racX.
* D-Serine <=> Pyruvate. D-Serine <=> Pyruvate + Ammonia (R00221, EC 4.3.1.18). Catalysed by D-serine dehydratase: dsdA (C663_2257).
* L-Ornithine <=> D-Ornithine (R00672, EC 5.1.1.10). Catalysed by amino-acid racemase: racX.
* D-Phenylalanine <=> Phenylpyruvate. D-Phenylalanine + 2-Oxoglutarate <=> Phenylpyruvate + D-Glutamate (R01582, EC 2.6.1.21). Catalysed by D-alanine transaminase: dat.
* L-Cysteine <=> D-Cysteine (R00903, EC 5.1.1.10). Catalysed by amino-acid racemase: racX.
* LL-2,6-Diaminoheptanedioate <=> meso-2,6-Diaminoheptanedioate (R02735, EC 5.1.1.7). Catalysed by diaminopimelate epimerase: dapF (C663_3075).
* meso-2,6-Diaminoheptanedioate => L-Lysine. meso-2,6-Diaminoheptanedioate <=> L-Lysine + CO2 (R00451, EC 4.1.1.20). Catalysed by diaminopimelate decarboxylase: lysA (C663_2213).
* L-Lysine <=> D-Lysine (R00460, EC 5.1.1.10). Catalysed by amino-acid racemase: racX.
* D-Lysine => 6-Amino-2-oxohexanoate. D-Lysine + 2-Oxo acid <=> 6-Amino-2-oxohexanoate + D-Amino acid (R02851, EC 2.6.1.21). Catalysed by D-alanine transaminase: dat.

Name of this pathway: D-Amino acid metabolism - Bacillus subtilis XF-1
KEGG pathway bsx00470
Class: Metabolism > Metabolism of other amino acids
